Glyoxylate and dicarboxylate metabolism in Bilophila wadsworthia 3_1_6
Subsystem of AGORA 1.03 Bilophila wadsworthia 3_1_6, a genome-scale metabolic model of Bilophila wadsworthia 3_1_6. It holds 8 reactions and 21 genes.

1. Formate Dehydrogenase (FDH), EC 1.2.1.2
   Formate + Nicotinamide adenine dinucleotide -> carbon dioxide + Nicotinamide adenine dinucleotide - reduced  (cytosol)
   Genes: 563192.3.peg.2604 or (563192.3.peg.4082 and 563192.3.peg.4083 and 563192.3.peg.4084) or (563192.3.peg.409 and 563192.3.peg.410 and 563192.3.peg.411) or 563192.3.peg.477

2. Phosphoglycolate Phosphatase (PGLYCP), EC 3.1.3.18
   2-phosphonatoglycolate(3-) + Water -> glycolate + hydrogenphosphate  (cytosol)
   Genes: 563192.3.peg.1121 or 563192.3.peg.3402 or 563192.3.peg.582

3. Glycolate oxidase (GLYCTO1), EC 1.1.3.15
   glycolate + O2 -> glyoxylate + Hydrogen peroxide  (cytosol)
   Genes: (563192.3.peg.1190 and 563192.3.peg.1191) or (563192.3.peg.1346 and 563192.3.peg.1349) or (563192.3.peg.2712 and 563192.3.peg.2713) or 563192.3.peg.395

4. Glyoxylate Oxidase (GLXO1)
   glyoxylate + Water + Nicotinamide adenine dinucleotide -> 2 proton + Nicotinamide adenine dinucleotide - reduced + oxalate(2-)  (cytosol)
   Genes: 563192.3.peg.2002

5. Glycolate oxidase (GLYCTO2)
   glycolate + Ubiquinone-8 -> glyoxylate + Ubiquinol-8  (cytosol)
   Genes: 563192.3.peg.1190 or 563192.3.peg.1346 or 563192.3.peg.2713 or 563192.3.peg.395

6. Glycolate oxidase (GLYCTO3)
   glycolate + Menaquinone 8 -> glyoxylate + Menaquinol 8  (cytosol)
   Genes: 563192.3.peg.1190 or 563192.3.peg.1346 or 563192.3.peg.2713 or 563192.3.peg.395

7. Glycolate oxidase (GLYCTO4)
   2-Demethylmenaquinone 8 + glycolate -> 2-Demethylmenaquinol 8 + glyoxylate  (cytosol)
   Genes: 563192.3.peg.1190 or 563192.3.peg.1346 or 563192.3.peg.2713 or 563192.3.peg.395

8. L(+)-tartrate dehydratase (TARTD), EC 4.2.1.32
   L-tartrate -> Water + Oxaloacetate  (cytosol)
   Genes: 563192.3.peg.1230 and 563192.3.peg.1231

Genes: 563192.3.peg.2604, 563192.3.peg.4082, 563192.3.peg.4083, 563192.3.peg.4084, 563192.3.peg.409, 563192.3.peg.410, 563192.3.peg.411, 563192.3.peg.477, 563192.3.peg.2002, 563192.3.peg.1190, 563192.3.peg.1191, 563192.3.peg.1346, 563192.3.peg.1349, 563192.3.peg.2712, 563192.3.peg.2713, 563192.3.peg.395, 563192.3.peg.1121, 563192.3.peg.3402, 563192.3.peg.582, 563192.3.peg.1230, 563192.3.peg.1231